lane122s000600_bin.1.s (franciscozorrilla/soil_auxo): Carbohydrates and related molecules
Organism: an organism or community that the file does not name
3 reactions and 4 genes.
The model file names no subsystems; reactions are grouped by the subsystem or pathway that their identifiers have in BiGG, VMH, KEGG or MetaCyc, so a group may be only a fragment of its pathway.

reaction | equation | compartment | EC | gene rule | PMID
Inositol catabolic reactions  lumped | 2-Inosose + ATP => ADP + Dihydroxyacetone phosphate + 2 H+ + Malonate semialdehyde | cytosol | - | NODE_1_length_662519_cov_5_597737_139 and NODE_1_length_662519_cov_5_597737_142 | -
Alpha N arabinofuranosidase | Alpha L Arabinan + 3 H2O => 3 L-Arabinose | extracellular space | - | NODE_8_length_229875_cov_5_684331_208 | -
Maltodextrin glucosidase  dextrin | Dextrin + 2 H2O => 2 D-Glucose | cytosol | - | NODE_8_length_229875_cov_5_684331_44 | -

Genes: NODE_1_length_662519_cov_5_597737_139, NODE_1_length_662519_cov_5_597737_142, NODE_8_length_229875_cov_5_684331_208, NODE_8_length_229875_cov_5_684331_44